One subsystem of 698951.3 (emmamglass/Gardnerella_Pangenome), a genome-scale metabolic model of Gardnerella vaginalis 75712: 15 reactions and 16 genes.
The model file names no subsystems; reactions are grouped by the subsystem or pathway that their identifiers have in BiGG, VMH, KEGG or MetaCyc, so a group may be only a fragment of its pathway.
Gene identifiers with a prefix, such as gvh:HMPREF9231_0552, appear to be sequence matches in KEGG and can belong to other species.

reaction | equation | compartment | EC | gene rule | PMID
Serine Acetyltransferase | L-Serine + Acetyl-CoA ⇌ CoA + O-Acetyl-L-serine | cytosol | 2.3.1.30 | gvh:HMPREF9231_0552 or mpl:Mpal_1220 | -
Cysteine Synthase | H2S + O-Acetyl-L-serine → Acetate + L-Cysteine | cytosol | 2.5.1.47, 2.5.1.65 | pfla:Pflav_073950 or gvh:HMPREF9231_0553 | -
CGT | L-Glutamate + Mercaptopyruvate ⇌ 2-Oxoglutarate + L-Cysteine | cytosol | 2.6.1.1, 2.6.1.3 | gvh:HMPREF9231_1230 | -
L-Cysteate:2-oxoglutarate aminotransferase | L-Cysteate + 2-Oxoglutarate ⇌ 3-Sulfopyruvate + L-Glutamate | cytosol | 2.6.1.1 | gvh:HMPREF9231_1230 | -
3-Sulfino-L-Alanine:2-Oxoglutarate Aminotransferase | 3-Sulfinoalanine + 2-Oxoglutarate ⇌ 3-Sulfinopyruvate + L-Glutamate | cytosol | 2.6.1.1 | gvh:HMPREF9231_1230 | -
5'-methylthioadenosine nucleosidase | 5-Methylthioadenosine + H2O ⇌ 5-Methylthio-D-ribose + Adenine | cytosol | 3.2.2.16, 3.2.2.9 | gvg:HMPREF0421_20379 or gvg:HMPREF0421_20349 | -
S-Adenosyl-L-homocysteine homocysteinylribohydrolase | H2O + S-Adenosyl-homocysteine ⇌ S-Ribosylhomocysteine + Adenine | cytosol | 3.2.2.9 | gvg:HMPREF0421_20379 or gvg:HMPREF0421_20349 | -
S-(5-deoxy-D-ribos-5-yl)-L-homocysteine homocysteine-lyase[(4S)-4,5-dihydroxypentan-2,3-dione-forming] | S-Ribosylhomocysteine → N-(3-Oxododecanoyl)homoserine lactone + Homocysteine | cytosol | 4.4.1.21 | gvg:HMPREF0421_20913 | -
ADENOSYLHOMOCYSTEINASE-RXN | H2O + S-Adenosyl-homocysteine ⇌ Homocysteine + Adenosine | cytosol | 3.3.1.1 | gvg:HMPREF0421_20382 | -
5-Methyltetrahydropteroyltriglutamate---Homocysteine S-Methyltransferase | 5-Methyltetrahydropteroyltri-L-glutamate + Homocysteine → Tetrahydropteroyltri-L-glutamate + L-Methionine | cytosol | 2.1.1.14 | gvh:HMPREF9231_0819 | -
Methionine Adenosyltransferase | H2O + ATP + L-Methionine → Phosphate + PPi + S-Adenosyl-L-methionine + H+ | cytosol | 2.5.1.6 | gvg:HMPREF0421_20762 | -
DNA (cytosine-5-)-methyltransferase | DNA cytosine + S-Adenosyl-L-methionine ⇌ DNA 5-methylcytosine + S-Adenosyl-homocysteine + H+ | cytosol | 2.1.1.37 | ank:AnaeK_3948 | -
5-Methyltetrahydrofolate:L-homocysteine S-methyltransferase | Homocysteine + 5-Methyltetrahydrofolate ⇌ L-Methionine + Tetrahydrofolate | cytosol | 2.1.1.13 | daa:AKL17_2636 | -
3-Mercaptolactate:NAD+ oxidoreductase | 3-Mercaptolactate + NAD ⇌ Mercaptopyruvate + NADH + H+ | cytosol | 1.1.1.27 | gvg:HMPREF0421_20527 or gvh:HMPREF9231_0845 | -
L-Serine hydro-lyase (deaminating) | L-Serine ⇌ Dehydroalanine + H2O | cytosol | 4.3.1.17 | gvg:HMPREF0421_20456 | -

Genes: pfla:Pflav_073950, gvh:HMPREF9231_0553, gvh:HMPREF9231_0552, mpl:Mpal_1220, gvg:HMPREF0421_20913, gvg:HMPREF0421_20379, gvg:HMPREF0421_20349, gvg:HMPREF0421_20382, ank:AnaeK_3948, gvh:HMPREF9231_0819, gvg:HMPREF0421_20762, gvg:HMPREF0421_20527, gvh:HMPREF9231_0845, gvg:HMPREF0421_20456, daa:AKL17_2636, gvh:HMPREF9231_1230

Subsystem: Cysteine and methionine metabolism